AGORA2 Salmonella enterica subsp enterica serovar Enteritidis str CVM 81 2490: Biotin metabolism
Organism: Salmonella enterica subsp enterica serovar Enteritidis str CVM 81 2490
17 reactions and 9 genes.

1. 8-amino-7-oxononanoate synthase (AOXSr), EC 2.3.1.47
   L-alanine + proton + Pimeloyl-CoA ⇌ 8-Amino-7-oxononanoate + Carbon dioxide + Coenzyme A  (cytosol)

2. adenosylmethionine-8-amino-7-oxononanoate transaminase (AMAOTr), EC 2.6.1.62
   8-Amino-7-oxononanoate + S-Adenosyl-L-methionine ⇌ S-Adenosyl-4-methylthio-2-oxobutanoate + 7,8-Diaminononanoate  (cytosol)
   Genes: 925131.3.2203.peg

3. dethiobiotin synthase (DBTS), EC 6.3.3.3
   ATP + Carbon dioxide + 7,8-Diaminononanoate → ADP + Dethiobiotin + 3 proton + hydrogenphosphate  (cytosol)
   Genes: 925131.3.2207.peg or 925131.3.788.peg

4. Biotin synthase (BTS4), EC 2.8.1.6
   S-Adenosyl-L-methionine + Dethiobiotin + Sulfur → Biotin + 5-Deoxyadenosine + proton + L-methionine  (cytosol)
   Genes: 925131.3.2204.peg

5. Biotin sulfoxide reductase (BSORx), EC 1.-.-.-
   d-biotin d-sulfoxide + proton + Nicotinamide adenine dinucleotide - reduced → Biotin + Water + Nicotinamide adenine dinucleotide  (cytosol)
   Genes: SEEE2490_RS41180

6. Biotin sulfoxide reductase (BSORy), EC 1.-.-.-
   d-biotin d-sulfoxide + proton + Nicotinamide adenine dinucleotide phosphate - reduced → Biotin + Water + Nicotinamide adenine dinucleotide phosphate  (cytosol)
   Genes: SEEE2490_RS41180

7. biotin-carboxyl-carrier-protein:carbon-dioxide ligase (ADP-forming) (BTNCLi)
   Holocarboxylase (biotin covalent bound to Lys residue of apoC) + ATP + Bicarbonate → ADP + Carboxybiotin-carboxyl-carrier protein + proton + hydrogenphosphate  (cytosol)
   Genes: SEEE2490_RS32390 and SEEE2490_RS32395 and SEEE2490_RS39610 and unknown gene

8. Malonyl-CoA methyltransferase BioC (MALCOAMT), EC 2.1.1.197
   S-Adenosyl-L-methionine + Malonyl-CoA → S-Adenosyl-L-homocysteine + Malonyl-CoA methyl ester  (cytosol)

9. Malonyl-CoA condensation catalyzed by FabH (MALCOACD)
   proton + Malonyl-[acyl-carrier protein] + Malonyl-CoA methyl ester → 3-ketoglutaryl-ACP methyl ester + Carbon dioxide + Coenzyme A  (cytosol)

10. 3-ketoacyl-ACP-reductase (FabG) (3OAACPR1)
   3-ketoglutaryl-ACP methyl ester + proton + Nicotinamide adenine dinucleotide phosphate - reduced → 3-hydroxyglutaryl-ACP methyl ester + Nicotinamide adenine dinucleotide phosphate  (cytosol)

11. 3-hydroxyacyl-ACP-dehydratase (FabZ) (3HACPR1)
   3-hydroxyglutaryl-ACP methyl ester → Enoylglutaryl-ACP methyl ester + Water  (cytosol)

12. Enoyl-ACP-reductase (FabI) (EACPR1)
   Enoylglutaryl-ACP methyl ester + proton + Nicotinamide adenine dinucleotide phosphate - reduced → Glutaryl-ACP methyl ester + Nicotinamide adenine dinucleotide phosphate  (cytosol)

13. Glutaryl-ACP condensation catalyzed by FabB or FabF (GACPCD)
   Glutaryl-ACP methyl ester + proton + Malonyl-[acyl-carrier protein] → 3-ketopimeloyl-ACP methyl ester + acyl carrier protein + Carbon dioxide  (cytosol)

14. 3-ketoacyl-ACP-reductase (FabG) (3OAACPR2)
   3-ketopimeloyl-ACP methyl ester + proton + Nicotinamide adenine dinucleotide phosphate - reduced → 3-hydroxypimeloyl-ACP methyl ester + Nicotinamide adenine dinucleotide phosphate  (cytosol)

15. 3-hydroxyacyl-ACP-dehydratase (FabZ) (3HACPR2)
   3-hydroxypimeloyl-ACP methyl ester → Enoylpimeloyl-ACP methyl ester + Water  (cytosol)

16. Enoyl-ACP-reductase (FabI) (EACPR2)
   Enoylpimeloyl-ACP methyl ester + proton + Nicotinamide adenine dinucleotide phosphate - reduced → Nicotinamide adenine dinucleotide phosphate + Pimeloyl-ACP methyl ester  (cytosol)

17. Cleavage of ester from pimeloyl-ACP methyl ester (BioH) (PMACPME), EC 3.1.1.85
   Water + Pimeloyl-ACP methyl ester → proton + methanol + Pimeloyl-ACP  (cytosol)
   Genes: 925131.3.3834_4.peg